One subsystem of SRR9206083.asm1 (Gibbons-Lab/2021_microbiome_course_data), a genome-scale metabolic model of an organism or community that the file does not name: 138 reactions and 91 genes.
The model file names no subsystems; reactions are grouped by the subsystem or pathway that their identifiers have in BiGG, VMH, KEGG or MetaCyc, so a group may be only a fragment of its pathway.

- 2-Phosphoglycolate [extracellular space] + H+ [extracellular space] <-> 2-Phosphoglycolate [cytosol] + H+ [cytosol]. 2 Phosphoglycolate transport inout via proton symport, no gene assigned.
- 3 AMP [extracellular space] + H+ [extracellular space] -> 3 AMP [cytosol] + H+ [cytosol]. 3  AMP transport inout via proton symport, no gene assigned.
- 3 CMP [extracellular space] + H+ [extracellular space] -> 3 CMP [cytosol] + H+ [cytosol]. 3  CMP transport in via proton symport, no gene assigned.
- 3 methylbutanoic acid [cytosol] + H+ [cytosol] <-> 3 methylbutanoic acid [extracellular space] + H+ [extracellular space]. 3 methylbutanoic acid transport H symport, no gene assigned.
- 3 UMP [extracellular space] + H+ [extracellular space] -> 3 UMP [cytosol] + H+ [cytosol]. 3  UMP transport in via proton symport, no gene assigned.
- 4-Hydroxy-benzyl alcohol [extracellular space] <-> 4-Hydroxy-benzyl alcohol [cytosol]. MNXR68734, no gene assigned.
- Trans 4 Hydroxy L proline [extracellular space] <-> Trans 4 Hydroxy L proline [cytosol]. Trans-4-Hydroxy-L-proline transport (transport mechanism unknown - evidence from biolog data), no gene assigned.
- 5-Methylthio-D-ribose [extracellular space] + H+ [extracellular space] -> 5-Methylthio-D-ribose [cytosol] + H+ [cytosol]. 5 Methylthio D ribose transport inout via proton symport, no gene assigned.
- L-Alanine [extracellular space] + ATP [cytosol] + H2O [cytosol] -> ADP [cytosol] + L-Alanine [cytosol] + H+ [cytosol] + Phosphate [cytosol]. L-alanine transport via ABC system, encoded by k141_26_14 or k141_37_138 or k141_81_61 or k141_8_6.
- L-Arabinose [extracellular space] + H+ [extracellular space] -> L-Arabinose [cytosol] + H+ [cytosol]. L-arabinose transport via proton symport, encoded by k141_112_120.
- L-Asparagine [extracellular space] + H+ [extracellular space] -> L-Asparagine [cytosol] + H+ [cytosol]. L asparagine reversible transport via proton symport, encoded by k141_55_7.
- Arsenite [cytosol] <-> Arsenite [extracellular space]. Arsenite transport via diffusion (extracellular to cytoplasm), no gene assigned.
- L-Aspartate [extracellular space] + ATP [cytosol] + H2O [cytosol] -> ADP [cytosol] + L-Aspartate [cytosol] + H+ [cytosol] + Phosphate [cytosol]. L-aspartate transport via ABC system (EC 3.6.3.21), encoded by k141_26_14 or k141_37_138 or k141_40_8 or k141_81_61 or k141_8_8.
- L-Aspartate [extracellular space] + H+ [extracellular space] -> L-Aspartate [cytosol] + H+ [cytosol]. L aspartate reversible transport via proton symport, encoded by k141_55_7.
- ATP [cytosol] + Biotin [extracellular space] + H2O [cytosol] -> ADP [cytosol] + Biotin [cytosol] + H+ [cytosol] + Phosphate [cytosol]. Biotin ABC transporter, encoded by k141_9_21.
- ATP [cytosol] + Calcium [cytosol] + H2O [cytosol] -> ADP [cytosol] + Calcium [extracellular space] + H+ [cytosol] + Phosphate [cytosol]. Calcium efflux  via ABC system (EC 3.6.3.8), encoded by k141_23_26.
- 2 Ferrocytochrome c C42H53FeN8O6S2 [cytosol] + Hydrogen peroxide [periplasm] -> 2 Ferricytochrome c C42H52FeN8O6S2 [cytosol] + 2 H2O [periplasm]. Cytochrome c peroxidase, encoded by k141_17_50.
- ATP [cytosol] + Cadmium [cytosol] + H2O [cytosol] -> ADP [cytosol] + Cadmium [extracellular space] + H+ [cytosol] + Phosphate [cytosol]. Cadmium transport out via ABC system (EC 3.6.3.3, 3.6.3.46), encoded by k141_80_3.
- ATP [cytosol] + Choline [extracellular space] + H2O [cytosol] -> ADP [cytosol] + Choline [cytosol] + H+ [cytosol] + Phosphate [cytosol]. Choline transport via ABC system, encoded by k141_53_5 or (k141_53_5 and k141_73_135).
- ATP [cytosol] + Choline sulfate [extracellular space] + H2O [cytosol] -> ADP [cytosol] + Choline sulfate [cytosol] + H+ [cytosol] + Phosphate [cytosol]. Choline sulfate transport in via ABC system, encoded by k141_53_5.
- ATP [cytosol] + Chsterol c [extracellular space] + H2O [cytosol] -> ADP [cytosol] + Chsterol c [cytosol] + H+ [cytosol] + Phosphate [cytosol]. MNXR1163, encoded by k141_8_7.
- CoA [extracellular space] <-> CoA [cytosol]. COAt, no gene assigned.
- ATP [cytosol] + L-Carnitine [extracellular space] + H2O [cytosol] -> ADP [cytosol] + L-Carnitine [cytosol] + H+ [cytosol] + Phosphate [cytosol]. L-carnitine transport via ABC system, encoded by k141_53_5.
- ATP [cytosol] + L-Cysteine [extracellular space] + H2O [cytosol] -> ADP [cytosol] + L-Cysteine [cytosol] + H+ [cytosol] + Phosphate [cytosol]. L-cysteine transport via ABC system (EC 3.6.3.21), encoded by k141_26_14 or k141_37_138 or k141_81_61.
- Chloride [extracellular space] <-> Chloride [cytosol]. Major Facilitator(MFS) TCDB:2.A.1.14.6, encoded by k141_8_109.
- D-Alanine [extracellular space] + H+ [extracellular space] -> D-Alanine [cytosol] + H+ [cytosol]. D-alanine transport via proton symport, encoded by k141_112_213.
- Dodecanoate (n-C12:0) [periplasm] + H+ [periplasm] -> Dodecanoate (n-C12:0) [cytosol] + H+ [cytosol]. Dodecanoate transport via proton symport, no gene assigned.
- 5'-deoxyribose [cytosol] -> 5'-deoxyribose [extracellular space]. 5-Deoxy-D-ribose transport by diffusion, no gene assigned.
- H+ [extracellular space] + D-Serine [extracellular space] -> H+ [cytosol] + D-Serine [cytosol]. D-serine transport via proton symport, encoded by k141_112_213.
- 1-deoxy-D-xylulose [extracellular space] <-> 1-deoxy-D-xylulose [periplasm]. 1-deoxy-d-xyluose transport, no gene assigned.
- ATP [cytosol] + Fe2+ [extracellular space] + H2O [cytosol] -> ADP [cytosol] + Fe2+ [cytosol] + H+ [cytosol] + Phosphate [cytosol]. Iron (II) transport via ABC system, encoded by k141_108_2 or k141_36_10 or k141_54_264 or k141_54_265 or (k141_54_265 and k141_89_8).
- ATP [cytosol] + Iron (Fe3+) [extracellular space] + H2O [cytosol] -> ADP [cytosol] + Iron (Fe3+) [cytosol] + H+ [cytosol] + Phosphate [cytosol]. Iron (III) transport via ABC system (EC 3.6.3.30), encoded by k141_34_20 or k141_54_264 or k141_54_265 or k141_89_9 or k141_9_6 or (k141_34_20 and k141_54_264) or (k141_54_264 and k141_54_265) or (k141_54_264 and k141_89_9).
- ATP [cytosol] + 2 Citrate [extracellular space] + Iron (Fe3+) [extracellular space] + H2O [cytosol] -> ADP [cytosol] + 2 Citrate [cytosol] + Iron (Fe3+) [cytosol] + H+ [cytosol] + Phosphate [cytosol]. Iron  III  dicitrate transport via ABC system, encoded by k141_34_20 or k141_54_265 or k141_73_90 or k141_85_18 or (k141_34_20 and k141_89_8) or (k141_54_265 and k141_89_8).
- D-Fructose [periplasm] + H+ [periplasm] -> D-Fructose [cytosol] + H+ [cytosol]. D-fructose transport in via proton symport (periplasm), encoded by k141_37_282.
- D-Galactonate [extracellular space] + H+ [extracellular space] -> D-Galactonate [cytosol] + H+ [cytosol]. D-galactonate transport via proton symport, reversible, encoded by k141_97_155.
- D Galactarate [extracellular space] + H+ [extracellular space] -> D Galactarate [cytosol] + H+ [cytosol]. Galactarate transport in via proton symport, no gene assigned.
- Galactitol [extracellular space] + Phosphoenolpyruvate [cytosol] -> Galactitol 1-phosphate [cytosol] + Pyruvate [cytosol]. Galactitol transport via PEP:Pyr PTS, encoded by k141_104_54.
- D-Galactose [extracellular space] + Phosphoenolpyruvate [cytosol] <-> D-Galactose 6-phosphate [cytosol] + Pyruvate [cytosol]. Galactose transport via PTS, no gene assigned.
- D-Galacturonate [extracellular space] + H+ [extracellular space] -> D-Galacturonate [cytosol] + H+ [cytosol]. D-galacturonate transport via proton symport, reversible, encoded by k141_104_51.
- D-Galactose [extracellular space] + H+ [extracellular space] -> D-Galactose [cytosol] + H+ [cytosol]. D galactose transport in via proton symport, encoded by k141_112_120 or k141_81_83 or k141_81_94.
- D Gluconate [extracellular space] + H+ [extracellular space] -> D Gluconate [cytosol] + H+ [cytosol]. D gluconate transport via proton symport, no gene assigned.
- D-Glucuronate [extracellular space] + H+ [extracellular space] -> D-Glucuronate [cytosol] + H+ [cytosol]. D-glucuronate transport via proton symport, reversible, encoded by k141_104_51.
- ATP [cytosol] + L-Glutamine [extracellular space] + H2O [cytosol] -> ADP [cytosol] + L-Glutamine [cytosol] + H+ [cytosol] + Phosphate [cytosol]. L-glutamine transport via ABC system (EC 3.6.3.21), encoded by k141_26_14 or k141_37_138 or k141_40_8 or k141_73_43 or k141_81_61.
- ATP [cytosol] + Beta-1,3/1,4-glucan (Barley, n=6, Glc beta1->3,4 Glc) [extracellular space] + H2O [cytosol] -> ADP [cytosol] + Beta-1,3/1,4-glucan (Barley, n=6, Glc beta1->3,4 Glc) [cytosol] + H+ [cytosol] + Phosphate [cytosol]. Glucan transport via ATP transporter, no gene assigned.
- ATP [cytosol] + Beta-1,3/1,4-glucan (Barley, n=4, Glc beta1->3,4 Glc) [extracellular space] + H2O [cytosol] -> ADP [cytosol] + Beta-1,3/1,4-glucan (Barley, n=4, Glc beta1->3,4 Glc) [cytosol] + H+ [cytosol] + Phosphate [cytosol]. Glucan transport via ATP transporter, no gene assigned.
- ATP [cytosol] + L-Glutamate [extracellular space] + H2O [cytosol] -> ADP [cytosol] + L-Glutamate [cytosol] + H+ [cytosol] + Phosphate [cytosol]. L-glutamate transport via ABC system (EC 3.6.3.21), encoded by k141_26_14 or k141_37_138 or k141_40_8 or k141_81_61 or k141_8_8.
- ATP [cytosol] + Glycine betaine [extracellular space] + H2O [cytosol] -> ADP [cytosol] + Glycine betaine [cytosol] + H+ [cytosol] + Phosphate [cytosol]. Glycine betaine transport via ABC system, encoded by k141_53_5 or (k141_53_5 and k141_53_6) or (k141_53_5 and k141_73_135) or (k141_53_5 and k141_53_6 and k141_53_7).
- Glycerol 3-phosphate [extracellular space] + Phosphate [cytosol] -> Glycerol 3-phosphate [cytosol] + Phosphate [extracellular space]. Glycerol-3-phosphate : phosphate antiporter, encoded by k141_97_155.
- ATP [cytosol] + Glycine [periplasm] + H2O [cytosol] -> ADP [cytosol] + Glycine [cytosol] + H+ [cytosol] + Phosphate [cytosol]. Glycine transport via ABC system, encoded by k141_40_8 or k141_83_34.
- ATP [cytosol] + Reduced glutathione [extracellular space] + H2O [cytosol] -> ADP [cytosol] + Reduced glutathione [cytosol] + H+ [cytosol] + Phosphate [cytosol]. Glutathione transport, encoded by k141_40_8 or k141_81_61.
- Hydrogen sulfide [cytosol] <-> Hydrogen sulfide [extracellular space]. H2s transport (diffusion), spontaneous (no gene).
- ATP [cytosol] + H2O [cytosol] + Bicarbonate [extracellular space] -> ADP [cytosol] + H+ [cytosol] + Bicarbonate [cytosol] + Phosphate [cytosol]. Bicarbonate transport via ABC, encoded by k141_73_30.
- ATP [cytosol] + H2O [cytosol] + Protoheme [extracellular space] -> ADP [cytosol] + H+ [cytosol] + Protoheme [cytosol] + Phosphate [cytosol]. Heme transport via ABC system (EC 3.6.3.41), encoded by k141_89_8.
- 3-[(3aS,4S,5R,7aS)-5-hydroxy-7a-methyl-1-oxo-octahydro-1H-indene-4-carboxylate [extracellular space] <-> 3-[(3aS,4S,5R,7aS)-5-hydroxy-7a-methyl-1-oxo-octahydro-1H-indene-4-carboxylate [cytosol]. THIA Transport, no gene assigned.
- ATP [cytosol] + H2O [cytosol] + L-Histidine [extracellular space] -> ADP [cytosol] + H+ [cytosol] + L-Histidine [cytosol] + Phosphate [cytosol]. L-histidine transport via ABC system (EC 3.6.3.21), encoded by k141_26_14 or k141_37_138 or k141_81_61 or k141_8_8.
- 4-Amino-5-hydroxymethyl-2-methylpyrimidine [extracellular space] + ATP [cytosol] + H2O [cytosol] -> 4-Amino-5-hydroxymethyl-2-methylpyrimidine [cytosol] + ADP [cytosol] + H+ [cytosol] + Phosphate [cytosol]. Hydroxymethl pyrimidine phosphate ABC transport, encoded by k141_102_15.
- Sodium [extracellular space] + Succinate [extracellular space] -> Sodium [cytosol] + Succinate [cytosol]. Na+/succinate symporter, encoded by k141_62_3.
- 4-Hydroxyphenylacetate [extracellular space] + H+ [extracellular space] -> 4-Hydroxyphenylacetate [cytosol] + H+ [cytosol]. Ydroxyphenylacetate transport in via proton symporter, no gene assigned.
- ATP [cytosol] + H2O [cytosol] + L-Isoleucine [extracellular space] -> ADP [cytosol] + H+ [cytosol] + L-Isoleucine [cytosol] + Phosphate [cytosol]. L-isoleucine transport via ABC system, encoded by k141_26_14 or k141_37_138 or k141_81_61 or k141_8_6.
- ATP [cytosol] + H2O [cytosol] + Myo-Inositol [extracellular space] -> ADP [cytosol] + H+ [cytosol] + Myo-Inositol [cytosol] + Phosphate [cytosol]. Inositol transport in via ABC transport, encoded by k141_37_90.
- H+ [extracellular space] + Myo-Inositol [extracellular space] -> H+ [cytosol] + Myo-Inositol [cytosol]. Inositol transport in via proton symport, encoded by k141_106_1 or k141_112_120 or k141_81_94.
- L-Cysteate [extracellular space] + ATP [cytosol] + H2O [cytosol] -> L-Cysteate [cytosol] + ADP [cytosol] + H+ [cytosol] + Phosphate [cytosol]. Cysteate transport via ABC system, encoded by k141_83_87.
- ATP [cytosol] + H2O [cytosol] + L-Leucine [extracellular space] -> ADP [cytosol] + H+ [cytosol] + L-Leucine [cytosol] + Phosphate [cytosol]. L-leucine transport via ABC system, encoded by k141_26_14 or k141_37_138 or k141_81_61 or k141_8_6.
- H+ [extracellular space] + Lipoate [extracellular space] -> H+ [cytosol] + Lipoate [cytosol]. Lipoate transport via proton symport, encoded by k141_26_28.
- ATP [cytosol] + H2O [cytosol] + Laminaribiose [extracellular space] -> ADP [cytosol] + H+ [cytosol] + Laminaribiose [cytosol] + Phosphate [cytosol]. Laminoribiose transport via ABC-transporter, no gene assigned.
- D-Malate [extracellular space] <-> D-Malate [cytosol]. D-Malate transport (transport mechanism unknown - evidence from biolog data), no gene assigned.
- H+ [extracellular space] + L-Malate [extracellular space] -> H+ [cytosol] + L-Malate [cytosol]. L malate reversible transport via proton symport, encoded by k141_55_7.
- L-Malate [extracellular space] + Sodium [extracellular space] -> L-Malate [cytosol] + Sodium [cytosol]. Namalate symporter, encoded by k141_62_3.
- ATP [cytosol] + H2O [cytosol] + Mannotetraose [extracellular space] -> ADP [cytosol] + H+ [cytosol] + Mannotetraose [cytosol] + Phosphate [cytosol]. Mannotetraose transport via ABC transporter, no gene assigned.
- ATP [cytosol] + H2O [cytosol] + L methionine R oxide [extracellular space] -> ADP [cytosol] + H+ [cytosol] + L methionine R oxide [cytosol] + Phosphate [cytosol]. L methionine R oxide transport via ABC system, encoded by k141_122_7 or k141_53_5.
- ATP [cytosol] + H2O [cytosol] + L Methionine S oxide [extracellular space] -> ADP [cytosol] + H+ [cytosol] + L Methionine S oxide [cytosol] + Phosphate [cytosol]. L methionine S oxide transport via ABC system, encoded by k141_122_7 or k141_53_5.
- ATP [cytosol] + H2O [cytosol] + L-Methionine [extracellular space] -> ADP [cytosol] + H+ [cytosol] + L-Methionine [cytosol] + Phosphate [cytosol]. L-methionine transport via ABC system, encoded by k141_110_24 or k141_122_7 or k141_26_14 or k141_37_138 or k141_53_5 or k141_73_135 or k141_81_61.
- Fumarate [extracellular space] + Sodium [extracellular space] -> Fumarate [cytosol] + Sodium [cytosol]. Na+/fumarate symporter, encoded by k141_62_3.
- ATP [cytosol] + H2O [cytosol] + Methanesulfonate [extracellular space] -> ADP [cytosol] + H+ [cytosol] + Methanesulfonate [cytosol] + Phosphate [cytosol]. Methanesulfonate transport via ABC system, encoded by k141_83_87.
- 4 H+ [cytosol] + Sodium [cytosol] + NADH [cytosol] + Ubiquinone-8 [cytosol] -> 3 H+ [periplasm] + Sodium [periplasm] + NAD+ [cytosol] + Ubiquinol-8 [cytosol]. NADH: quinone oxidoreductas, NQR-type, encoded by k141_83_118 and k141_83_120 and k141_83_121 and k141_83_122.
- Potassium [periplasm] + Sodium [periplasm] -> Potassium [cytosol] + Sodium [cytosol]. Potassium/sodium symport system (periplasm), encoded by k141_115_3.
- Potassium [extracellular space] <-> Potassium [cytosol]. Potassium transport via uniport (facilitated diffusion), encoded by k141_112_224.
- Potassium [cytosol] + Sodium [extracellular space] -> Potassium [extracellular space] + Sodium [cytosol]. NAKtr, encoded by k141_131_7.
- ATP [cytosol] + H2O [cytosol] + Potassium [extracellular space] -> ADP [cytosol] + H+ [cytosol] + Potassium [cytosol] + Phosphate [cytosol]. Potassium ABC transporter (EC 3.6.3.10, 3.6.3.12), encoded by k141_106_21 or k141_77_1 or k141_77_2 or (k141_77_1 and k141_77_2) or (k141_77_1 and k141_77_2 and k141_77_3).
- 2 H+ [extracellular space] + Sodium [cytosol] -> 2 H+ [cytosol] + Sodium [extracellular space]. Sodium proton antiporter (H:NA is 2), encoded by k141_104_6 or k141_48_21 or (k141_48_21 and k141_97_107).
- H+ [periplasm] + Ammonium [periplasm] -> H+ [cytosol] + Ammonium [cytosol]. Ammonia ireversible transport (periplasm), encoded by k141_62_8.
- Oxalate [extracellular space] <-> Oxalate [cytosol]. OXAt_1, no gene assigned.
- Pimelate [extracellular space] -> Pimelate [cytosol]. PIMEtr, no gene assigned.
- ATP [cytosol] + H2O [cytosol] + Phosphate [extracellular space] -> ADP [cytosol] + H+ [cytosol] + 2 Phosphate [cytosol]. Phosphate transport via ABC system (EC 3.6.3.27), encoded by k141_115_34 or k141_117_15 or k141_117_16 or k141_117_17 or k141_117_18 or (k141_117_15 and k141_117_16) or (k141_117_15 and k141_117_17) or (k141_117_15 and k141_117_16 and k141_117_17) or (k141_117_15 and k141_117_16 and k141_117_18) or (k141_117_15 and k141_117_17 and k141_117_18) or (k141_117_15 and k141_117_16 and k141_117_17 and k141_117_18).
- 3 Sodium [extracellular space] + Phosphate [extracellular space] -> 3 Sodium [cytosol] + Phosphate [cytosol]. Phosphate transport in/out via three Na+ symporter, encoded by k141_23_13.
- H2O [cytosol] + Sodium [cytosol] + Diphosphate [cytosol] -> H+ [cytosol] + Sodium [extracellular space] + 2 Phosphate [cytosol]. Inorganic diphosphatase (sodium translocation), encoded by k141_122_2.
- ATP [cytosol] + H2O [cytosol] + Diphosphate [extracellular space] -> ADP [cytosol] + H+ [cytosol] + Phosphate [cytosol] + Diphosphate [cytosol]. Diphosphate transport in via ABC system, encoded by k141_117_15 and k141_117_17 and k141_117_18.
- H+ [extracellular space] + Diphosphate [extracellular space] -> H+ [cytosol] + Diphosphate [cytosol]. Diphosphate transporter,, encoded by k141_115_34.
- ATP [cytosol] + H2O [cytosol] + L-Proline [extracellular space] -> ADP [cytosol] + H+ [cytosol] + Phosphate [cytosol] + L-Proline [cytosol]. L-proline transport via ABC system, encoded by k141_26_14 or k141_37_138 or k141_81_61 or (k141_53_5 and k141_53_6) or (k141_53_5 and k141_53_6 and k141_53_7).
- ATP [cytosol] + H2O [cytosol] + Putrescine [extracellular space] -> ADP [cytosol] + H+ [cytosol] + Phosphate [cytosol] + Putrescine [cytosol]. Putrescine transport via ABC system (EC 3.6.3.31), encoded by k141_9_6 or (k141_9_4 and k141_9_6) or (k141_9_5 and k141_9_6) or (k141_9_3 and k141_9_4 and k141_9_6) or (k141_9_3 and k141_9_4 and k141_9_5 and k141_9_6).
- Agmatine [periplasm] + Putrescine [cytosol] <-> Agmatine [cytosol] + Putrescine [periplasm]. Agmatine/putrescine antiporter (periplasm), no gene assigned.
- H+ [extracellular space] + Raffinose [extracellular space] -> H+ [cytosol] + Raffinose [cytosol]. Raffinose transport in via proton symport, no gene assigned.
- H+ [extracellular space] + Riboflavin C17H20N4O6 [extracellular space] -> H+ [cytosol] + Riboflavin C17H20N4O6 [cytosol]. Riboflavin transport in via proton symport, encoded by k141_9_21.
- Salicylate [extracellular space] <-> Salicylate [cytosol]. SALCt, no gene assigned.
- ATP [cytosol] + H2O [cytosol] + L-Serine [periplasm] -> ADP [cytosol] + H+ [cytosol] + Phosphate [cytosol] + L-Serine [cytosol]. L-serine transport via ABC system (periplasm), encoded by k141_83_34.
- ATP [cytosol] + H2O [cytosol] + Iron bound extracellular staphyloferrin B [extracellular space] -> ADP [cytosol] + Fe2+ [cytosol] + H+ [cytosol] + Phosphate [cytosol] + Staphyloferrin B [cytosol]. Siderophore Mediated Iron Acquisition: Staphyloferrin A transport via ABC, encoded by k141_54_265.
- Staphyloferrin B [cytosol] -> Staphyloferrin B [extracellular space]. STFRNBt, no gene assigned.
- ATP [cytosol] + H2O [cytosol] + Iron bound extracellular staphyloferrin A [extracellular space] -> ADP [cytosol] + Fe2+ [cytosol] + H+ [cytosol] + Phosphate [cytosol] + Staphyloferrin A [cytosol]. Siderophore Mediated Iron Acquisition: Staphyloferrin B transport via ABC, encoded by k141_54_265 and k141_89_8.
- ATP [cytosol] + H2O [cytosol] + Staphyloferrin A [cytosol] -> ADP [cytosol] + H+ [cytosol] + Phosphate [cytosol] + Staphyloferrin A [extracellular space]. Siderophore Mediated Iron Acquisition: Staphyloferrin A export, encoded by k141_54_265.
- H+ [extracellular space] + Sulfate [extracellular space] -> H+ [cytosol] + Sulfate [cytosol]. Sulfate transport in via proton symport, encoded by k141_120_66.
- ATP [cytosol] + H2O [cytosol] + Spermidine [extracellular space] -> ADP [cytosol] + H+ [cytosol] + Phosphate [cytosol] + Spermidine [cytosol]. Spermidine transport via ABC system (EC 3.6.3.31), encoded by k141_9_4 or k141_9_6 or (k141_9_4 and k141_9_6) or (k141_9_5 and k141_9_6) or (k141_9_3 and k141_9_4 and k141_9_6) or (k141_9_3 and k141_9_4 and k141_9_5 and k141_9_6).
- ATP [cytosol] + H2O [cytosol] + Sulfate [extracellular space] -> ADP [cytosol] + H+ [cytosol] + Phosphate [cytosol] + Sulfate [cytosol]. Sulfate transport via ABC system (EC 3.6.3.25), encoded by k141_120_66 or k141_8_8.
- Sulfur [extracellular space] <-> Sulfur [cytosol]. Sulfur diffusion, spontaneous (no gene).
- D-tartrate [extracellular space] <-> D-tartrate [cytosol]. D-tartrate transport (transport mechanism unknown - evidence from biolog data), no gene assigned.
- ATP [cytosol] + H2O [cytosol] + Taurine [extracellular space] -> ADP [cytosol] + H+ [cytosol] + Phosphate [cytosol] + Taurine [cytosol]. Taurine transport via ABC system (EC 3.6.3.36), encoded by k141_110_32 or k141_83_87.
- ATP [cytosol] + H2O [cytosol] + Thiamin [extracellular space] -> ADP [cytosol] + H+ [cytosol] + Phosphate [cytosol] + Thiamin [cytosol]. Thiamine transport via ABC system, encoded by k141_102_15.
- H+ [extracellular space] + Urate [extracellular space] -> H+ [cytosol] + Urate [cytosol]. Urate permease, encoded by k141_112_210 or k141_44_121.
- H+ [extracellular space] + Uracil [extracellular space] -> H+ [cytosol] + Uracil [cytosol]. Uracil transport in via proton symport, encoded by k141_112_210 or k141_44_121.
- ATP [cytosol] + H2O [cytosol] + L-Valine [extracellular space] -> ADP [cytosol] + H+ [cytosol] + Phosphate [cytosol] + L-Valine [cytosol]. L-valine transport via ABC system, encoded by k141_26_14 or k141_37_138 or k141_81_61 or k141_8_6.
- H+ [extracellular space] + Xanthine [extracellular space] -> H+ [cytosol] + Xanthine [cytosol]. Xanthine transport in via proton symport, encoded by k141_112_210 or k141_44_121.
- ATP [cytosol] + H2O [cytosol] + Xylotriose [extracellular space] -> ADP [cytosol] + H+ [cytosol] + Phosphate [cytosol] + Xylotriose [cytosol]. Xylotriose ABC transport, encoded by k141_73_30.
- ATP [cytosol] + H2O [cytosol] + Xylan (4 backbone units, 1 glcur side chain) [extracellular space] -> ADP [cytosol] + H+ [cytosol] + Phosphate [cytosol] + Xylan (4 backbone units, 1 glcur side chain) [cytosol]. Oligo-xylan ABC transport, encoded by k141_73_30.
- ATP [cytosol] + H2O [cytosol] + Xylobiose [extracellular space] -> ADP [cytosol] + H+ [cytosol] + Phosphate [cytosol] + Xylobiose [cytosol]. Xylobiose ABC transport, encoded by k141_73_30.
- ATP [cytosol] + H2O [cytosol] + D-Xylose [extracellular space] -> ADP [cytosol] + H+ [cytosol] + Phosphate [cytosol] + D-Xylose [cytosol]. D-xylose transport via ABC system, encoded by k141_62_27 or k141_73_30.
- H+ [extracellular space] + D-Xylose [extracellular space] -> H+ [cytosol] + D-Xylose [cytosol]. D-xylose transport in via proton symport, encoded by k141_112_120 or k141_81_94.
- ATP [cytosol] + H2O [cytosol] + Zinc [extracellular space] -> ADP [cytosol] + H+ [cytosol] + Phosphate [cytosol] + Zinc [cytosol]. Zinc transport via ABC system (EC 3.6.3.5), encoded by k141_112_44 or k141_34_20 or k141_80_3 or k141_81_72 or (k141_121_150 and k141_34_20).
- Folate [extracellular space] -> Folate [cytosol]. Facilitated diffusion, encoded by k141_9_21.
- R Acetoin [extracellular space] + ATP [cytosol] + H2O [cytosol] -> R Acetoin [cytosol] + ADP [cytosol] + H+ [cytosol] + Phosphate [cytosol]. Acetoin transport via ABC system, encoded by k141_110_24 or (k141_44_113 and k141_9_21).
- R Acetoin [cytosol] + ATP [cytosol] + H2O [cytosol] -> R Acetoin [extracellular space] + ADP [cytosol] + H+ [cytosol] + Phosphate [cytosol]. Acetoin efflux  via ABC system, encoded by k141_44_113 and k141_9_21.
- Co2+ [cytosol] <-> Co2+ [extracellular space]. Cobalt (Co+2) transport via diffusion (extracellular to cytoplasm), encoded by k141_107_2 or k141_22_19.
- ATP [cytosol] + Co2+ [extracellular space] + H2O [cytosol] -> ADP [cytosol] + Co2+ [cytosol] + H+ [cytosol] + Phosphate [cytosol]. Cobalt transport via ABC system, encoded by k141_112_44 or k141_26_14 or k141_83_87 or k141_93_14.
- ATP [cytosol] + Copper [extracellular space] + H2O [cytosol] -> ADP [cytosol] + Copper [cytosol] + H+ [cytosol] + Phosphate [cytosol]. Copper transport via ABC system (EC 3.6.3.4), encoded by k141_83_140.
- ATP [cytosol] + Copper [cytosol] + H2O [cytosol] -> ADP [cytosol] + Copper [extracellular space] + H+ [cytosol] + Phosphate [cytosol]. Copper export via ATPase (EC 3.6.3.4), encoded by k141_83_140.
- L-Lactate [extracellular space] <-> L-Lactate [cytosol]. LACLt2, encoded by k141_73_57.
- 2 H+ [extracellular space] + L-Lactate [cytosol] + L-Malate [extracellular space] + Sodium [cytosol] -> 2 H+ [cytosol] + L-Lactate [extracellular space] + L-Malate [cytosol] + Sodium [extracellular space]. Malate HNa lactate antiporter, encoded by k141_97_107.
- ATP [cytosol] + H2O [cytosol] + D-Methionine [extracellular space] -> ADP [cytosol] + H+ [cytosol] + D-Methionine [cytosol] + Phosphate [cytosol]. D-methionine transport via ABC system, encoded by k141_110_24 or k141_122_7 or k141_53_5 or k141_73_135 or (k141_53_6 and k141_81_61).
- H+ [extracellular space] + D-Methionine [cytosol] -> H+ [cytosol] + D-Methionine [extracellular space]. Methionine antiporter, encoded by k141_41_18.
- ATP [cytosol] + H2O [cytosol] + Magnesium [extracellular space] -> ADP [cytosol] + H+ [cytosol] + Magnesium [cytosol] + Phosphate [cytosol]. Magnesium transport via ABC system (EC 3.6.3.2), encoded by k141_107_2 or k141_37_52.
- Magnesium [cytosol] <-> Magnesium [extracellular space]. Magnesium transport in/out via permease (no H+), encoded by k141_107_2 or k141_112_222 or k141_22_19 or k141_86_15.
- ATP [cytosol] + H2O [cytosol] + Manganese [extracellular space] -> ADP [cytosol] + H+ [cytosol] + Manganese [cytosol] + Phosphate [cytosol]. Manganese transport via ABC system (EC 3.6.3.35), encoded by k141_102_15 or k141_34_20 or (k141_121_150 and k141_34_20).
- 2 H+ [extracellular space] + Manganese [cytosol] -> 2 H+ [cytosol] + Manganese [extracellular space]. Mn2t, encoded by k141_103_59.
- H+ [extracellular space] + Manganese [extracellular space] -> H+ [cytosol] + Manganese [cytosol]. Manganese transport in via proton symport, encoded by k141_103_59.
- ATP [cytosol] + H2O [cytosol] + Molybdate [extracellular space] -> ADP [cytosol] + H+ [cytosol] + Molybdate [cytosol] + Phosphate [cytosol]. Molybdate transport via ABC system (EC 3.6.3.29), encoded by k141_100_21 or k141_108_2.
- ATP [cytosol] + H2O [cytosol] + Molybdate [cytosol] -> ADP [cytosol] + H+ [cytosol] + Molybdate [extracellular space] + Phosphate [cytosol]. T06232b (EC 3.6.3.29), encoded by k141_108_2.
- ATP [cytosol] + H2O [cytosol] + Nickel [extracellular space] -> ADP [cytosol] + H+ [cytosol] + Nickel [cytosol] + Phosphate [cytosol]. Nickel transport via ABC system (EC 3.6.3.24), encoded by k141_73_135.
- Nickel [cytosol] <-> Nickel [extracellular space]. Nickel transport in/out via permease(noH+), encoded by k141_22_19.
- ATP [cytosol] + H2O [cytosol] + D-Ribose [extracellular space] -> ADP [cytosol] + H+ [cytosol] + Phosphate [cytosol] + D-Ribose [cytosol]. D-ribose transport via ABC system (EC 3.6.3.17), encoded by k141_122_7 or k141_62_27.
- ATP [cytosol] + H2O [cytosol] + D-Ribose [cytosol] -> ADP [cytosol] + H+ [cytosol] + Phosphate [cytosol] + D-Ribose [extracellular space]. D ribose transport out via ABC system, encoded by k141_122_7.

Genes: k141_110_24, k141_44_113, k141_9_21, k141_26_14, k141_37_138, k141_81_61, k141_8_6, k141_112_120, k141_55_7, k141_40_8, k141_8_8, k141_23_26, k141_17_50, k141_80_3, k141_53_5, k141_73_135, k141_8_7, k141_107_2, k141_22_19, k141_112_44, k141_83_87, k141_93_14, k141_8_109, k141_83_140, k141_112_213, k141_108_2, k141_36_10, k141_54_264, k141_54_265, k141_89_8, k141_34_20, k141_89_9, k141_9_6, k141_73_90, k141_85_18, k141_37_282, k141_97_155, k141_104_54, k141_104_51, k141_81_83, k141_81_94, k141_73_43, k141_53_6, k141_53_7, k141_83_34, k141_73_30, k141_102_15, k141_62_3, k141_37_90, k141_106_1, k141_106_21, k141_77_1, k141_77_2, k141_77_3, k141_112_224, k141_73_57, k141_26_28, k141_97_107, k141_122_7, k141_41_18, k141_37_52, k141_112_222, k141_86_15, k141_121_150, k141_103_59, k141_100_21, k141_83_118, k141_83_120, k141_83_121, k141_83_122, k141_115_3, k141_131_7, k141_104_6, k141_48_21, k141_62_8, k141_115_34, k141_117_15, k141_117_16, k141_117_17, k141_117_18, k141_23_13, k141_122_2, k141_9_4, k141_9_5, k141_9_3, k141_62_27, k141_120_66, k141_110_32, k141_112_210, k141_44_121, k141_81_72

Subsystem: Transport